Path2Models BMID000000140440: Styrene degradation
Organism: Helicobacter pylori (strain PeCan4)
4 reactions and 2 genes.
The model assigns no subsystems; reactions are grouped by the KEGG pathway of their KEGG reaction, so a group may be only a fragment of its pathway. Arrows are two-way because the pipeline did not curate directions.

1. 2-phenylacetamide amidohydrolase (MNXR706_i), EC 3.5.1.4
   H(+) + H2O + 2-phenylacetamide ⇌ H(+) + NH4(+) + phenylacetate  (intracellular)
   Genes: HPPC_01490
   KEGG R02540

2. R05551 (MNXR55043_i), EC 3.5.1.4, 3.5.1.49
   H2O + acrylamide ⇌ acrylate + NH4(+)  (intracellular)
   Genes: HPPC_01490 or MetaCyc_GH9T_289_MONOMER
   KEGG R05551

3. Acrylonitrile aminohydrolase (MNXR9964_i), EC 3.5.5.1, 3.5.5.5, 3.5.5.7
   H(+) + 2 H2O + acrylonitrile ⇌ H(+) + acrylate + NH4(+)  (intracellular)
   KEGG R05358

4. acrylamide hydro-lyase (MNXR11690_i), EC 4.2.1.66, 4.2.1.84
   H2O + acrylonitrile ⇌ acrylamide  (intracellular)
   KEGG R05379